Cardiolipin Biosynthesis CL(18:4(6Z,9Z,12Z,15Z)/18:4(6Z,9Z,12Z,15Z)/18:4(6Z,9Z,12Z,15Z)/22:6(4Z,7Z,10Z,13Z,16Z,19Z)) (SMP0660703)

Organism: Rattus norvegicus
Category: Metabolite Pathway / Metabolic

Description
Cardiolipin (CL) is an important component of the inner mitochondrial membrane where it constitutes about 20% of the total lipid composition. It is essential for the optimal function of numerous enzymes that are involved in mitochondrial energy metabolism (Wikipedia). Cardiolipin biosynthesis occurs mainly in the mitochondria, but there also exists an alternative synthesis route for CDP-diacylglycerol that takes place in the endoplasmic reticulum. This second route may supplement this pathway. All membrane-localized enzymes are coloured dark green in the image. First, dihydroxyacetone phosphate (or glycerone phosphate) from glycolysis is used by the cytosolic enzyme glycerol-3-phosphate dehydrogenase [NAD(+)] to synthesize sn-glycerol 3-phosphate. Second, the mitochondrial outer membrane enzyme glycerol-3-phosphate acyltransferase esterifies an acyl-group to the sn-1 position of sn-glycerol 3-phosphate to form 1-acyl-sn-glycerol 3-phosphate (lysophosphatidic acid or LPA). Third, the enzyme 1-acyl-sn-glycerol-3-phosphate acyltransferase converts LPA into phosphatidic acid (PA or 1,2-diacyl-sn-glycerol 3-phosphate) by esterifying an acyl-group to the sn-2 position of the glycerol backbone. PA is then transferred to the inner mitochondrial membrane to continue cardiolipin synthesis. Fourth, magnesium-dependent phosphatidate cytidylyltransferase catalyzes the conversion of PA into CDP-diacylglycerol. Fifth, CDP-diacylglycerol--glycerol-3-phosphate 3-phosphatidyltransferase synthesizes phosphatidylglycerophosphate (PGP). Sixth, phosphatidylglycerophosphatase and protein-tyrosine phosphatase dephosphorylates PGP to form phosphatidylglycerol (PG). Last, cardiolipin synthase catalyzes the synthesis of cardiolipin by transferring a phosphatidyl group from a second CDP-diacylglycerol to PG. It requires a divalent metal cation cofactor.

References
PMID 15057822, PMID 22673903, PMID 15489334, PMID 15632090